487215.4 (emmamglass/PATHGENN): Purine metabolism
Organism: Streptococcus pyogenes Alab49
75 reactions and 70 genes.
The model file names no subsystems; reactions are grouped by the subsystem or pathway that their identifiers have in BiGG, VMH, KEGG or MetaCyc, so a group may be only a fragment of its pathway.
The model names genes by KEGG entries, such as rpe:RPE_1761. These are probably homologs, not this organism's own genes.

- APS + PPi → Sulfate + ATP in the cytosol. Sulfate Adenylyltransferase (EC 2.7.7.4), encoded by rpe:RPE_1761 or gao:A2G06_08380 or bvl:BF3285c1_0489 or gur:Gura_3828 or fer:FNB15_04195.
- ATP + APS ⇌ 3-phosphoadenylylsulfate + ADP + H+ in the cytosol. Adenylylsulfate Kinase (EC 2.7.1.25), encoded by rpe:RPE_1761 or bvl:BF3285c1_0489 or gur:Gura_3828 or fer:FNB15_04195.
- ADP + 2 H+ + Carbamoylphosphate → ATP + CO2 + NH3 in the cytosol. ATP:carbamate phosphotransferase (EC 2.7.2.2), encoded by spy:SPy_1541.
- HYXN + PRPP → PPi + H+ + IMP in the cytosol. Hypoxanthine Phosphoribosyltransferase (EC 2.4.2.8), encoded by stz:SPYALAB49_000013.
- H2O + IMP ⇌ Phosphate + Inosine in the cytosol. 5'-AMP nucleotidase (EC 3.1.3.5, 3.1.3.99), encoded by spg:SpyM3_0591 or paee:R70331_06225 or bcir:C2I06_22655 or bih:BIP78_1623.
- H2O + NAD + IMP ⇌ NADH + H+ + XMP in the cytosol. IMP dehydrogenase (EC 1.1.1.205), encoded by spy:SPy_2206 or hwa:HQ_2382A.
- H2O + XMP → Phosphate + Xanthosine in the cytosol. Xanthosine 5'-Phosphate Phosphohydrolase (EC 3.1.3.5), encoded by spg:SpyM3_0591 or paee:R70331_06225 or bcir:C2I06_22655 or bih:BIP78_1623.
- ATP + NH3 + XMP → PPi + AMP + 3 H+ + GMP in the cytosol. Gmp Synthetase (EC 6.3.4.1, 6.3.5.2), encoded by spg:SpyM3_0845.
- NADPH + 2 H+ + GMP → NADP + NH3 + IMP in the cytosol. Inosine-5'-Phosphate:Nadp+ Oxidoreductase (Aminating) (EC 1.6.6.8, 1.7.1.7), encoded by stz:SPYALAB49_000854.
- GTP + L-Aspartate + IMP → Phosphate + GDP + 2 H+ + Adenylosuccinate in the cytosol. ADENYLOSUCCINATE-SYNTHASE-RXN (EC 6.3.4.4), encoded by soz:Spy49_0141.
- Adenylosuccinate ⇌ AMP + Fumarate in the cytosol. 6-N-(1,2-dicarboxyethyl)AMP AMP-lyase (EC 4.3.2.2), encoded by stz:SPYALAB49_000063.
- SAICAR ⇌ Fumarate + AICAR in the cytosol. 6-N-(1,2-Dicarboxyethyl)Amp Amp-Lyase (EC 4.3.2.2), encoded by stz:SPYALAB49_000063.
- 10-Formyltetrahydrofolate + AICAR ⇌ Tetrahydrofolate + FAICAR in the cytosol. 10-Formyltetrahydrofolate:5'-phosphoribosyl-5-amino-4- (EC 2.1.2.3), encoded by stz:SPYALAB49_000056.
- 10-Formyltetrahydrofolate + GAR ⇌ H+ + Tetrahydrofolate + N-Formyl-GAR in the cytosol. Phosphoribosylglycinamide Formyltransferase (EC 2.1.2.2), encoded by spm:spyM18_0029.
- N-Formyl-GAR + H2O + ATP + L-Glutamine → ADP + Phosphate + L-Glutamate + H+ + 5'-Phosphoribosylformylglycinamidine in the cytosol. Phosphoribosylformylglycinamidine Synthase (EC 6.3.5.3), encoded by stz:SPYALAB49_000052.
- 5'-Phosphoribosylformylglycinamidine + ATP ⇌ ADP + Phosphate + H+ + AIR in the cytosol. Phosphoribosylformylglycinamidine Cyclo-Ligase (EC 6.3.3.1), encoded by stz:SPYALAB49_000054 or bpro:PMF13cell1_05378.
- AIR + ATP + H2CO3 → 5-phosphoribosyl-5-carboxyaminoimidazole + ADP + Phosphate + 2 H+ in the cytosol. 5-Amino-1-(5-Phospho-D-Ribosyl)Imidazole:Carbon-Dioxide Ligase (Adp-Forming) (EC 6.3.4.18), encoded by stz:SPYALAB49_000060.
- FAICAR → IMP + H2O in the cytosol. IMP 1,2-hydrolase (decyclizing) (EC 2.1.2.3, 3.5.4.10), encoded by stz:SPYALAB49_000056.
- H2O + GMP ⇌ Phosphate + Guanosine in the cytosol. 5'-AMP nucleotidase (EC 3.1.3.5), encoded by spg:SpyM3_0591 or paee:R70331_06225 or bcir:C2I06_22655 or bih:BIP78_1623.
- ATP + H+ + GMP ⇌ ADP + GDP in the cytosol. Guanylate Kinase (EC 2.7.4.8), encoded by spm:spyM18_1642.
- H2O + ATP + L-Glutamine + XMP → PPi + AMP + L-Glutamate + 3 H+ + GMP in the cytosol. GMP synthase (EC 6.3.5.2), encoded by spg:SpyM3_0845.
- Guanine + PRPP → GMP + PPi + H+ in the cytosol. Diphosphate 5-Phospho-Alpha-D-Ribosyltransferase (EC 2.4.2.22, 2.4.2.7, 2.4.2.8), encoded by stz:SPYALAB49_000013 or pchi:PC41400_10305 or spy:SPy_1136 or spy:SPy_0927 or syf:Synpcc7942_2454.
- XAN + PRPP → XMP + PPi + H+ in the cytosol. Xmp:Pyrophosphate Phosphoribosyltransferase (EC 2.4.2.22, 2.4.2.8), encoded by stz:SPYALAB49_000013 or pchi:PC41400_10305 or spy:SPy_1136.
- ADPribose + H2O → AMP + 2 H+ + ribose-5-phosphate in the cytosol. Adp-Ribose Pyrophosphatase (EC 3.6.1.-, 3.6.1.13, 3.6.1.21), encoded by sula:BFU36_10370 or stz:SPYALAB49_000393.
- XTP + H2O → PPi + 2 H+ + XMP in the cytosol. XTP pyrophosphohydrolase (EC 3.6.1.-, 3.6.1.19, 3.6.1.66), encoded by ntr:B0W44_04475 or stz:SPYALAB49_000333.
- H2O + GTP → PPi + 2 H+ + GMP in the cytosol. GTP diphosphohydrolase (diphosphate-forming) (EC 3.6.1.19, 3.6.1.8), encoded by ntr:B0W44_04475 or stz:SPYALAB49_000333.
- ATP + GTP ⇌ Guanosine 5'-triphosphate,3'-diphosphate + AMP + 2 H+ in the cytosol. Gtp Diphosphokinase (EC 2.7.6.5), encoded by spy:SPy_1125 or lai:LAC30SC_07970 or stz:SPYALAB49_001673 or stz:SPYALAB49_000705.
- H2O + Guanosine 5'-triphosphate,3'-diphosphate → Phosphate + H+ + Guanosine 3',5'-bis(diphosphate) in the cytosol. Guanosine-5'-Triphosphate,3'-Diphosphate Pyrophosphatase (EC 3.6.1.11, 3.6.1.40), encoded by tav:G4V39_10830.
- Guanosine 3',5'-bis(diphosphate) + H2O → PPi + GDP in the cytosol. Guanosine-3',5'-bis(diphosphate) 3'-pyrophosphohydrolase (EC 3.1.7.2), encoded by stz:SPYALAB49_001673.
- 5'-Phosphoribosyl-4-carboxy-5-aminoimidazole → H+ + 5-phosphoribosyl-5-carboxyaminoimidazole in the cytosol. 5-carboxyamino-1-(5-phospho-D-ribosyl)imidazole carboxymutase (EC 5.4.99.18), encoded by spy:SPy_0033.
- ATP + APS → AppppA + Sulfate + H+ in the cytosol. APS:ATP adenylyltransferase (EC 2.7.7.53), encoded by cef:CE0265 or erd:G7062_09790.
- ATP + ADP → Phosphate + H+ + AppppA in the cytosol. ADP:ATP adenylyltransferase (EC 2.7.7.53), encoded by cef:CE0265 or erd:G7062_09790.
- Guanine + deoxyribose-1-phosphate → Deoxyguanosine + Phosphate in the cytosol. Deoxyguanosine:orthophosphate ribosyltransferase (EC 2.4.2.1, 2.4.2.4), encoded by stz:SPYALAB49_000726 or stz:SPYALAB49_000724.
- HYXN + deoxyribose-1-phosphate → Deoxyinosine + Phosphate in the cytosol. Deoxyinosine:orthophosphate ribosyltransferase (EC 2.4.2.1, 2.4.2.4), encoded by stz:SPYALAB49_000726 or stz:SPYALAB49_000724.
- GDP + trdrd ⇌ dGDP + H2O + trdox in the cytosol. 2'-Deoxyguanosine 5'-diphosphate:oxidized-thioredoxin (EC 1.17.4.1), encoded by abi:Aboo_1160 or jpo:G7058_09485 or spb:M28_Spy1116 or spm:spyM18_1389 or spg:SpyM3_0303 or spb:M28_Spy0334.
- Phosphoenolpyruvate + H+ + dGDP ⇌ Pyruvate + dGTP in the cytosol. dATP:pyruvate O2-phosphotransferase (EC 2.7.1.40), encoded by spy:SPy_1282.
- GDP + Phosphoenolpyruvate + H+ ⇌ Pyruvate + GTP in the cytosol. GTP:pyruvate 2-O-phosphotransferase (EC 2.7.1.40), encoded by spy:SPy_1282.
- Phosphoenolpyruvate + H+ + dADP ⇌ Pyruvate + dATP in the cytosol. dATP:pyruvate 2-O-phosphotransferase (EC 2.7.1.40), encoded by spy:SPy_1282.
- ATP + trdrd ⇌ dATP + H2O + trdox in the cytosol. 2'-Deoxyadenosine 5'-Triphosphate:Oxydized-Thioredoxin 2'-Oxidoreductase (EC 1.17.4.2), encoded by cace:CACET_c36640.
- ATP + dADP ⇌ ADP + dATP in the cytosol. Dadp Phosphotransferase (EC 2.7.4.6), encoded by sds:SDEG_1223 or spg:SpyM3_0584.
- ADP + trdrd ⇌ dADP + H2O + trdox in the cytosol. 2'-Deoxyadenosine 5'-diphosphate:oxidized-thioredoxin (EC 1.17.4.1), encoded by abi:Aboo_1160 or jpo:G7058_09485 or spb:M28_Spy1116 or spm:spyM18_1389 or spg:SpyM3_0303 or spb:M28_Spy0334.
- ATP + H+ + dAMP ⇌ ADP + dADP in the cytosol. Atp:Damp Phosphotransferase (EC 2.7.4.11, 2.7.4.3), encoded by spg:SpyM3_0061.
- GTP + trdrd ⇌ H2O + dGTP + trdox in the cytosol. 2'-Deoxyguanosine 5'-Triphosphate:Oxydized-Thioredoxin 2'-Oxidoreductase (EC 1.17.4.2), encoded by cace:CACET_c36640.
- dGTP + H2O → dGMP + PPi + 2 H+ in the cytosol. 2'-Deoxyguanosine 5'-triphosphate diphosphohydrolase (EC 3.6.1.-, 3.6.1.19), encoded by ntr:B0W44_04475 or stz:SPYALAB49_000333.
- H2O + dGMP → Phosphate + Deoxyguanosine in the cytosol. 2'-Deoxyguanosine 5'-monophosphate phosphohydrolase (EC 3.1.3.5), encoded by spg:SpyM3_0591 or paee:R70331_06225 or bcir:C2I06_22655 or bih:BIP78_1623.
- ATP + H+ + dGMP ⇌ ADP + dGDP in the cytosol. Dgmp Phosphotransferase (EC 2.7.4.12, 2.7.4.8), encoded by spm:spyM18_1642.
- ATP + dGDP ⇌ ADP + dGTP in the cytosol. Dgdp Phosphotransferase (EC 2.7.4.6), encoded by sds:SDEG_1223 or spg:SpyM3_0584.
- H2O + AMP → Phosphate + Adenosine in the cytosol. 5'-Nucleotidase (EC 3.1.3.5), encoded by spg:SpyM3_0591 or paee:R70331_06225 or bcir:C2I06_22655 or bih:BIP78_1623.
- Adenosine + Phosphate ⇌ Adenine + Ribose 1-phosphate in the cytosol. Purine Nucleoside Phosphorylase (EC 2.4.2.1), encoded by stz:SPYALAB49_000726 or stz:SPYALAB49_000724.
- Adenine + PRPP → PPi + AMP + H+ in the cytosol. ADENPRIBOSYLTRAN-RXN (EC 2.4.2.7, 2.4.2.8), encoded by stz:SPYALAB49_000013 or spy:SPy_0927 or syf:Synpcc7942_2454.
- Adenine + deoxyribose-1-phosphate → Phosphate + Deoxyadenosine in the cytosol. Deoxyadenosine:orthophosphate ribosyltransferase (EC 2.4.2.1), encoded by stz:SPYALAB49_000726 or stz:SPYALAB49_000724.
- Deoxyadenosine + ATP ⇌ dAMP + ADP + H+ in the cytosol. ATP:deoxyadenosine 5'-phosphotransferase (EC 2.7.1.76), encoded by ldb:Ldb2196.
- H2O + dAMP → Phosphate + Deoxyadenosine in the cytosol. 2'-Deoxyadenosine 5'-monophosphate phosphohydrolase (EC 3.1.3.5), encoded by spg:SpyM3_0591 or paee:R70331_06225 or bcir:C2I06_22655 or bih:BIP78_1623.
- HYXN + Ribose 1-phosphate → Inosine + Phosphate in the cytosol. Inosine:Phosphate Alpha-D-Ribosyltransferase (EC 2.4.2.1, 2.4.2.15), encoded by stz:SPYALAB49_000726 or stz:SPYALAB49_000724.
- XAN + Ribose 1-phosphate → Xanthosine + Phosphate in the cytosol. Xanthosine:Orthophosphate Ribosyltransferase (EC 2.4.2.-, 2.4.2.1), encoded by stz:SPYALAB49_000726 or stz:SPYALAB49_000724.
- Guanine + Ribose 1-phosphate → Guanosine + Phosphate in the cytosol. Purine Nucleoside Phosphorylase (EC 2.4.2.1, 2.4.2.15), encoded by stz:SPYALAB49_000726 or stz:SPYALAB49_000724.
- H2O + ATP → ADP + Phosphate + H+ in the cytosol. 3.6.4.9-RXN (EC 3.6.1.15, 3.6.1.3, 3.6.1.5), encoded by salt:AO058_07370 or stz:SPYALAB49_001449 or asan:AWM72_03570 or saf:SULAZ_1426.
- ATP → cAMP + PPi + H+ in the cytosol. Adenylate Cyclase, Nucleus (EC 4.6.1.1), encoded by lfs:HFV01_24045 or len:LEP3755_10520 or dfl:DFE_0830 or ter:Tery_3412 or bof:FQV39_14950 or lil:LA_4008 or aba:Acid345_2395 or lfs:HFV01_26090.
- GTP → cGMP + PPi + H+ in the cytosol. Guanylate Cyclase, Nucleus (EC 4.6.1.1, 4.6.1.2), encoded by lfs:HFV01_24045 or len:LEP3755_10520 or dfl:DFE_0830 or ter:Tery_3412 or bof:FQV39_14950 or lil:LA_4008 or aba:Acid345_2395 or lfs:HFV01_26090.
- ATP + AMP + H+ ⇌ 2 ADP in the cytosol. Adenylokinase (EC 2.7.4.3), encoded by spg:SpyM3_0061.
- H2O + L-Glutamine + PRPP → PPi + L-Glutamate + H+ + 5-Phosphoribosylamine in the cytosol. Glutamine Ribosylpyrophosphate 5-Phosphate Amidotransferase (EC 2.4.2.14), encoded by stz:SPYALAB49_000053.
- Glycine + 5-Phosphoribosylamine + ATP → GAR + ADP + Phosphate + H+ in the cytosol. Phosphoribosylglycinamide Synthetase (EC 6.3.4.13), encoded by stz:SPYALAB49_000058.
- 2',3'-Cyclic GMP + H2O ⇌ Gp + H+ in the cytosol. 2',3'-Cyclic GMP 3'-nucleotidohydrolase (EC 3.1.4.16), encoded by bcir:C2I06_22655.
- H2O + Gp → Phosphate + Guanosine in the cytosol. 3'-nucleotidase (GMP) (EC 3.1.3.6), encoded by bcir:C2I06_22655.
- 2',3'-Cyclic AMP + H2O ⇌ 3'-AMP + H+ in the cytosol. 2',3'-Cyclic AMP 3'-nucleotidohydrolase (EC 3.1.4.16), encoded by bcir:C2I06_22655.
- H2O + 3'-AMP → Phosphate + Adenosine in the cytosol. 3'-Adenosine monophosphate phosphohydrolase (EC 3.1.3.6), encoded by bcir:C2I06_22655.
- 5-Amino-4-imidazolecarboxyamide + PRPP → AICAR + PPi + H+ in the cytosol. 1-(5'-Phosphoribosyl)-5-Amino-4-Imidazolecarboxamide:Pyrophosphate Phosphoribosyltransferase (EC 2.4.2.7), encoded by spy:SPy_0927 or syf:Synpcc7942_2454.
- Urate + NADH + O2 + H+ → 5-Hydroxyisourate + H2O + NAD in the cytosol. Urate,Nadh:Oxygen Oxidoreductase (5-Hydroxyisourate Forming) (EC 1.14.13.113), encoded by kgy:EHF36_08190.
- ATP + IDP ⇌ ADP + ITP in the cytosol. ATP:IDP phosphotransferase (EC 2.7.4.6), encoded by sds:SDEG_1223 or spg:SpyM3_0584.
- ITP + H2O → PPi + 2 H+ + IMP in the cytosol. Inosine 5'-triphosphate pyrophosphohydrolase (EC 3.6.1.-, 3.6.1.19, 3.6.1.8), encoded by ntr:B0W44_04475 or stz:SPYALAB49_000333.
- →. ATP:ADP phosphatransferase, encoded by sds:SDEG_1223 or spg:SpyM3_0584. Closed in the default model.
- ATP + GDP ⇌ ADP + GTP in the cytosol. Gdp Phosphotransferase (EC 2.7.4.6), encoded by sds:SDEG_1223 or spg:SpyM3_0584.
- dIDP + ATP ⇌ dITP + ADP in the cytosol. Atp:Didp Phosphotransferase (EC 2.7.4.6), encoded by sds:SDEG_1223 or spg:SpyM3_0584.
- dITP + H2O → dIMP + PPi + 2 H+ in the cytosol. 2'-Deoxyinosine-5'-triphosphate pyrophosphohydrolase (EC 3.6.1.-, 3.6.1.19), encoded by ntr:B0W44_04475 or stz:SPYALAB49_000333.
- ATP + L-Aspartate + 5'-Phosphoribosyl-4-carboxy-5-aminoimidazole → ADP + Phosphate + 2 H+ + SAICAR in the cytosol. Phosphoribosylaminoimidazole-Succinocarboxamide Synthetase (EC 6.3.2.6), encoded by sps:SPs0020.

Genes: stz:SPYALAB49_000056, rpe:RPE_1761, gao:A2G06_08380, bvl:BF3285c1_0489, gur:Gura_3828, fer:FNB15_04195, stz:SPYALAB49_000060, spy:SPy_1541, stz:SPYALAB49_000013, spy:SPy_0927, syf:Synpcc7942_2454, pchi:PC41400_10305, spy:SPy_1136, sula:BFU36_10370, stz:SPYALAB49_000393, stz:SPYALAB49_000058, ntr:B0W44_04475, stz:SPYALAB49_000333, ldb:Ldb2196, spy:SPy_1125, lai:LAC30SC_07970, stz:SPYALAB49_001673, stz:SPYALAB49_000705, spy:SPy_0033, cef:CE0265, erd:G7062_09790, stz:SPYALAB49_000854, stz:SPYALAB49_000726, stz:SPYALAB49_000724, abi:Aboo_1160, jpo:G7058_09485, spb:M28_Spy1116, spm:spyM18_1389, spg:SpyM3_0303, spb:M28_Spy0334, cace:CACET_c36640, stz:SPYALAB49_000054, bpro:PMF13cell1_05378, spg:SpyM3_0591, paee:R70331_06225, bcir:C2I06_22655, bih:BIP78_1623, salt:AO058_07370, stz:SPYALAB49_001449, asan:AWM72_03570, saf:SULAZ_1426, spy:SPy_2206, hwa:HQ_2382A, lfs:HFV01_24045, len:LEP3755_10520, dfl:DFE_0830, ter:Tery_3412, bof:FQV39_14950, lil:LA_4008, aba:Acid345_2395, lfs:HFV01_26090, spg:SpyM3_0061, stz:SPYALAB49_000053, spy:SPy_1282, stz:SPYALAB49_000052, spg:SpyM3_0845, spm:spyM18_1642, kgy:EHF36_08190, stz:SPYALAB49_000063, tav:G4V39_10830, spm:spyM18_0029, sds:SDEG_1223, spg:SpyM3_0584, sps:SPs0020, soz:Spy49_0141